1334_or_mb1_mdr_rdr_dp_mb2_lib_bz_fix (JorgeAEP/JorgeEspejel_MasterThesis): Reactions with no subsystem
Organism: an organism or community that the file does not name
21 reactions and 16 genes.

1. Aryl alcohol dehydrogenase (AALDH)
   H+ + NADH + Phenylacetaldehyde <-> NAD+ + Phenylethyl alcohol  (cytosol)
   Genes: BIPGIN_02730

2. Phosphoadenylyl selenate reductase  thioredoxin (ADSELR)
   3'-Phosphoadenylylselenate + Reduced thioredoxin -> 2 H+ + Adenosine 3',5'-bisphosphate + Selenite + Oxidized thioredoxin  (cytosol)
   Genes: BIPGIN_00095 or BIPGIN_01557

3. Alcohol dehydrogenase  forward rxn  ethanol   acetaldehyde (ALCDpp)
   Ethanol + Pyrroloquinoline-quinone -> Acetaldehyde + Reduced pyrroloquinoline-quinone  (periplasm)

4. Anthranilate synthase (NH3) (ANSN)
   Chorismate + Ammonia -> Anthranilate + H2O + Pyruvate  (cytosol)
   Genes: BIPGIN_01894

5. Pyruvate acetaldehydetransferase (decarboxylating) (ACLSa_1)
   2 H+ + Pyruvate + Thiamine diphosphate -> 2-(alpha-Hydroxyethyl)thiamine diphosphate + CO2  (cytosol)
   Genes: BIPGIN_00528

6. 2-aceto-2-hydroxybutanoate synthase (ACHBS2)
   2-(alpha-Hydroxyethyl)thiamine diphosphate + 2-Oxobutanoate -> (S)-2-Aceto-2-hydroxybutanoate + H+ + Thiamine diphosphate  (cytosol)
   Genes: BIPGIN_00528

7. Biomass reaction (Growth)
   0.000223 10-Formyltetrahydrofolate + 0.513689 L-Alanine + 0.000223 S-Adenosyl-L-methionine + 0.295792 L-Arginine + 0.241055 L-Asparagine + 0.241055 L-Aspartate + 54.1248 ATP + 0.005205 Calcium + 0.005205 Chloride + 0.000576 CoA + 0.0001 Co2+ + 0.133508 CTP + 0.000709 Copper + 0.09158 L-Cysteine + 0.026166 DATP + 0.027017 DCTP + 0.027017 DGTP + 0.026166 DTTP + 0.000223 FAD + 0.006715 Fe2+ + 0.007808 Iron (Fe3+) + 0.26316 L-Glutamine + 0.26316 L-Glutamate + 0.612638 Glycine + 0.001 Glycerol teichoic acid n45 unlinked unsubstituted + 0.001 Glycerol teichoic acid n45 unlinked D ala substituted + 0.001 Glycerol teichoic acid n45 unlinked glucose substituted + 0.215096 GTP + 48.6015 H2O + 0.094738 L-Histidine + 0.290529 L-Isoleucine + 0.195193 Potassium + 0.450531 L-Leucine + 5e-05 Lipoteichoic acid n24 linked glucose substituted + 5e-05 Lipoteichoic acid n24 linked N acetyl D glucosamine + 5e-05 Lipoteichoic acid n24 linked D alanine substituted + 5e-05 Lipoteichoic acid n24 linked unsubstituted + 0.343161 L-Lysine + 0.153686 L-Methionine + 0.008675 Magnesium + 0.000223 5,10-Methylenetetrahydrofolate + 0.000691 Manganese + 0.0001 Menaquinol 8 + 0.001831 NAD+ + 0.000447 NADP+ + 0.01 Peptidoglycan subunit of Bacillus subtilis C40H62N8O21 + 0.185265 L-Phenylalanine + 0.221055 L-Proline + 0.000223 Pyridoxal 5'-phosphate + 0.000223 Riboflavin + 0.215792 L-Serine + 0.004338 Sulfate + 0.000223 5,6,7,8-Tetrahydrofolate + 0.000223 Thiamine diphosphate + 0.253687 L-Threonine + 0.056843 L-Tryptophan + 0.137896 L-Tyrosine + 0.144104 UTP + 0.423162 L-Valine + 0.000341 Zinc -> 53.95 ADP + 53.95 H+ + 53.9457 Phosphate + 0.773903 Diphosphate  (cytosol)

8. Acetolactate synthase (ACLSb_1)
   2-(alpha-Hydroxyethyl)thiamine diphosphate + Pyruvate -> (S)-2-Acetolactate + H+ + Thiamine diphosphate  (cytosol)
   Genes: BIPGIN_00528

9. L-asparaginase (ASNN_1)
   L-Asparagine + H2O -> L-Aspartate + H+ + Ammonia  (cytosol)
   Genes: BIPGIN_02387

10. L-aspartate oxidase (deaminating; oxaloacetate) (ASPO5_2)
   L-Aspartate + H2O + O2 -> Hydrogen peroxide + H+ + Ammonia + Oxaloacetate  (cytosol)
   Genes: BIPGIN_03282

11. Catalase  periplasm (CATpp)
   2 Hydrogen peroxide -> 2 H2O + O2  (periplasm)
   Genes: BIPGIN_02735

12. Glutamine synthetase (GLNS_1)
   ATP + L-Glutamate + Ammonia -> ADP + L-Glutamine + Phosphate  (cytosol)
   Genes: BIPGIN_04552

13. Glutaredoxin reductase (GRXR), EC 1.8.4.2
   Glutaredoxin (oxidized) + 2 Reduced glutathione -> Glutaredoxin (reduced) + Oxidized glutathione  (cytosol)
   MetaNetX MNXR100431

14. Carboxylic acid dissociation (H2CO3D2)
   H+ + Bicarbonate <-> Carbonic acid  (cytosol)
   Genes: none (spontaneous)
   MetaNetX MNXR138494

15. MTAM_1
   5-Formyltetrahydrofolate + H+ <-> H2O + 5,10-Methenyltetrahydrofolate  (cytosol)

16. NADH peroxidase (NADHPO), EC 1.11.1.1
   Hydrogen peroxide + H+ + NADH -> 2 H2O + NAD+  (cytosol)
   Genes: BIPGIN_01078
   Rhea 18509, 18510; KEGG R00090; MetaNetX MNXR101879

17. Ornithine cyclodeaminase (ORNCD_1)
   Ornithine -> H+ + Ammonia + L-Proline  (cytosol)
   Genes: BIPGIN_04185

18. L-phenylalanine oxidoreductase (decarboxylating) (PHEOR)
   O2 + L-Phenylalanine -> CO2 + H2O + 2 Phenylacetamide  (cytosol)

19. Amidase (AMID2_1)
   H2O + 2 Phenylacetamide -> H+ + Ammonia + Phenylacetic acid  (cytosol)
   Genes: BIPGIN_01375

20. Thymidine kinase GTPThymidine (TMDK2)
   GTP + Thymidine -> DTMP + GDP + H+  (cytosol)
   Genes: BIPGIN_04519

21. Urease (UREA_1)
   H2O + Urea -> CO2 + 2 Ammonia  (cytosol)
   Genes: BIPGIN_01270 and BIPGIN_01272 and BIPGIN_01273